Folate biosynthesis in Burkholderia cepacia
Subsystem of 292.416 (emmamglass/ProbioticsAndWomensHealth), a genome-scale metabolic model of Burkholderia cepacia. It holds 17 reactions and 29 genes.
The model file names no subsystems; reactions are grouped by the subsystem or pathway that their identifiers have in BiGG, VMH, KEGG or MetaCyc, so a group may be only a fragment of its pathway.
The model names genes by KEGG entries, such as hco:LOKO_02855. These are probably homologs, not this organism's own genes.

reaction | equation | compartment | EC | gene rule | PMID
Aminodeoxychorismate Synthase | L-Glutamine + Chorismate <=> ADC + L-Glutamate | cytosol | 2.6.1.85 | hco:LOKO_02855 or bcep:APZ15_07345 or roa:Pd630_LPD03332 | -
7,8-dihydrofolate synthetase | ATP + L-Glutamate + Dihydropteroate => ADP + Phosphate + H+ + Dihydrofolate | cytosol | 6.3.2.12, 6.3.2.17 | bcep:APZ15_19445 | -
Aminodeoxychorismate Lyase | ADC => Pyruvate + H+ + ABEE | cytosol | 4.1.3.38 | amyb:BKN51_09795 or bcep:APZ15_07345 | -
(2-amino-4-hydroxy-7,8-dihydropteridin-6-yl)methyl-diphosphate:4-aminobenzoate 2-amino-4-hydroxydihydropteridine-6-methenyltransferase | ABEE + 2-Amino-4-hydroxy-6-hydroxymethyl-7-8-dihydropteridinediphosphate => Dihydropteroate + PPi | cytosol | 2.5.1.15 | bcep:APZ15_10195 | -
2-Amino-4-hydroxy-6-hydroxymethyl-7,8-dihydropteridine:4- | 6-hydroxymethyl dihydropterin + ABEE <=> H2O + Dihydropteroate | cytosol | 2.5.1.15 | bcep:APZ15_10195 | -
Gtp 8,9-Hydrolase | H2O + GTP => Formamidopyrimidine nucleoside triphosphate + H+ | cytosol | 3.5.4.16 | ruj:E5Z56_03445 or bcep:APZ15_19865 or bcep:APZ15_23190 or bcep:APZ15_25420 | -
Formamidopyrimidine Nucleoside Triphosphate Amidohydrolase | H2O + Formamidopyrimidine nucleoside triphosphate <=> 2,5-Diaminopyrimidine nucleoside triphosphate + Formate + H+ | cytosol | 3.5.4.16 | ruj:E5Z56_03445 or bcep:APZ15_19865 or bcep:APZ15_23190 or bcep:APZ15_25420 | -
2,5-Diaminopyrimidine Nucleoside Triphosphate Mutase | 2,5-Diaminopyrimidine nucleoside triphosphate <=> 2,5-Diamino-6-(5'-triphosphoryl-3',4'-trihydroxy-2'-oxopentyl)- amino-4-oxopyrimidine | cytosol | 3.5.4.16 | ruj:E5Z56_03445 or bcep:APZ15_19865 or bcep:APZ15_23190 or bcep:APZ15_25420 | -
2-Amino-4-Hydroxy-6-(Erythro-1,2,3-Trihydroxypropyl) Dihydropteridine Triphosphate Hydrolase | 2,5-Diamino-6-(5'-triphosphoryl-3',4'-trihydroxy-2'-oxopentyl)- amino-4-oxopyrimidine => 7,8-Dihydroneopterin 3'-triphosphate + H2O | cytosol | 3.5.4.16 | ruj:E5Z56_03445 or bcep:APZ15_19865 or bcep:APZ15_23190 or bcep:APZ15_25420 | -
2-Amino-4-Hydroxy-6-(Erythro-1,2,3-Trihydroxypropyl) Dihydropteridine Triphosphate Phosphohydrolase (Alkaline Optimum) | 3 H2O + 7,8-Dihydroneopterin 3'-triphosphate => Dihydroneopterin + 3 Phosphate + 2 H+ | cytosol | 3.1.3.1 | bac:BamMC406_4384 or ajs:Ajs_3582 or bcep:APZ15_26420 or llm:llmg_1854 or bcep:APZ15_26415 or bcep:APZ15_32895 | -
Dihydroneopterin Aldolase | Dihydroneopterin <=> Glycolaldehyde + 6-hydroxymethyl dihydropterin | cytosol | 4.1.2.25 | bcep:APZ15_22340 or bcep:APZ15_02805 | -
2-amino-4-hydroxy-6-hydroxymethyldihydropteridine diphosphokinase | ATP + 6-hydroxymethyl dihydropterin <=> AMP + 2 H+ + 2-Amino-4-hydroxy-6-hydroxymethyl-7-8-dihydropteridinediphosphate | cytosol | 2.7.6.3 | bur:Bcep18194_A3844 | -
2-Amino-4-Hydroxy-6-(Erythro-1,2,3-Trihydroxypropyl) Dihydropteridine Triphosphate Lyase | 7,8-Dihydroneopterin 3'-triphosphate <=> 6-Pyruvoyltetrahydropterin + Triphosphate | cytosol | 4.2.3.12 | bcep:APZ15_03500 or bcep:APZ15_23185 | -
7,8-Dihydroneopterin 3'-Triphosphate Acetaldehyde-Lyase (6-Carboxy-5,6,7,8-Tetrahydropterin And Triphosphate-Forming) | H2O + 7,8-Dihydroneopterin 3'-triphosphate <=> 2-amino-4-oxo-3,4,5,6,7,8-hexahydropteridine-6-carboxylate + H+ + Acetaldehyde + Triphosphate | cytosol | 4.1.2.50 | bcep:APZ15_03500 or bcep:APZ15_23185 | -
Dihydroneopterin triphosphate pyrophosphatase | H2O + 7,8-Dihydroneopterin 3'-triphosphate => Dihydroneopterin phosphate + PPi + H+ | cytosol | 3.6.1.-, 3.6.1.67 | bcep:APZ15_01480 | -
Molybdenum Cofactor Biosynthesis Protein 1 | H2O + GTP => 8-amino-2,12,12-trihydroxy-4,4a,5a,6,9,10,11,11a,12,12a-decahydro-[1,3,2]dioxaphosphinino[4',5':5,6]pyrano[3,2-g]pteridine 2-oxide + PPi + H+ | cytosol | 4.1.99.18 | bcep:APZ15_09255 or bcep:APZ15_36870 or bcep:APZ15_13705 or mmil:sm9_2180 or dvm:DvMF_1230 | -
7-carboxy-7-carbaguanine:ammonia ligase (ADP-forming) | 2-amino-4-oxo-4,7-dihydro-3H-pyrrolo[2,3-d]pyrimidine-5-carboxylate + ATP + NH3 => 7-Cyano-7-deazaguanine + H2O + ADP + Phosphate + H+ | cytosol | 6.3.4.20 | bcep:APZ15_03510 or lagg:B0E33_20630 | -